One subsystem of Path2Models BMID000000142255, a genome-scale metabolic model of Helicobacter pylori (strain Cuz20): 21 reactions and 17 genes.
The model assigns no subsystems; reactions are grouped by the KEGG pathway of their KEGG reaction, so a group may be only a fragment of its pathway. Arrows are two-way because the pipeline did not curate directions.

1. ATP:L-aspartate 4-phosphotransferase, EC 2.7.2.4
   ATP + L-aspartate(1-) <=> 4-phosphonato-L-aspartic acid(2-) + ADP  (intracellular)
   Genes: HPCU_06250

2. L-Aspartate-4-semialdehyde:NADP+ oxidoreductase (phosphorylating), EC 1.2.1.11
   H(+) + 4-phosphonato-L-aspartic acid(2-) + NADPH <=> L-aspartate 4-semialdehyde + NADP(+) + phosphate  (intracellular)
   Genes: HPCU_06060

3. L-Homoserine:NAD+ oxidoreductase, EC 1.1.1.3
   H(+) + NADH(2-) + L-aspartate 4-semialdehyde <=> L-homoserine zwitterion + NAD(+)  (intracellular)
   Genes: HPCU_04350

4. L-homoserine:NADP+ oxidoreductase, EC 1.1.1.3
   H(+) + L-aspartate 4-semialdehyde + NADPH <=> L-homoserine zwitterion + NADP(+)  (intracellular)
   Genes: HPCU_04350

5. Methylthioadenosine methylthioribohydrolase, EC 3.2.2.16, 3.2.2.9
   adenine + 5-S-methyl-5-thio-alpha-D-ribofuranose <=> 5'-S-methyl-5'-thioadenosine + H2O  (intracellular)
   Genes: HPCU_00410

6. S-adenosylmethioninamine:putrescine 3-aminopropyltransferase, EC 2.5.1.16
   H(+) + spermidine(3+) + 5'-S-methyl-5'-thioadenosine <=> putrescine + S-adenosylmethioninaminium  (intracellular)
   Genes: HPCU_04405

7. S-adenosylmethioninamine:spermidine 3-aminopropyltransferase, EC 2.5.1.16, 2.5.1.22
   H(+) + 5'-S-methyl-5'-thioadenosine + spermine(4+) <=> spermidine(3+) + S-adenosylmethioninaminium  (intracellular)
   Genes: HPCU_04405

8. L-cystathionine L-homocysteine-lyase (deaminating; pyruvate-forming), EC 4.4.1.8
   H2O + L-cystathionine dizwitterion <=> homocysteine zwitterion + NH4(+) + pyruvate  (intracellular)
   Genes: HPCU_00500

9. S-(5-deoxy-D-ribos-5-yl)-L-homocysteine homocysteine-lyase [(4S)-4,5-dihydroxypentan-2,3-dione-forming], EC 4.4.1.21
   homocysteine zwitterion + (S)-4,5-dihydroxypentane-2,3-dione <=> S-(5-deoxy-D-ribos-5-yl)-L-homocysteine zwitterion  (intracellular)
   Genes: HPCU_00495

10. S-Adenosyl-L-homocysteine homocysteinylribohydrolase, EC 3.2.2.9
   adenine + S-(5-deoxy-D-ribos-5-yl)-L-homocysteine zwitterion <=> S-adenosyl-L-homocysteine + H2O  (intracellular)
   Genes: HPCU_00410

11. S-Adenosyl-L-methionine:DNA (cytosine-5-)-methyltransferase, EC 2.1.1.37
   H(+) + a DNA 5-methylcytosine + S-adenosyl-L-homocysteine <=> DNA-Cytosines + S-adenosyl-L-methionine  (intracellular)
   Genes: HPCU_00225 or HPCU_02095 or HPCU_02270 or HPCU_05685 or HPCU_07850

12. ATP:L-methionine S-adenosyltransferase, EC 2.5.1.6
   H2O + ATP + L-methionine zwitterion <=> diphosphate(3-) + S-adenosyl-L-methionine + phosphate  (intracellular)
   Genes: HPCU_01115

13. L-Cystine L-Cysteine-lyase (deaminating), EC 4.4.1.1, 4.4.1.8
   H2O + L-cystine zwitterion <=> NH4(+) + pyruvate + 3-disulfanyl-L-alanine zwitterion  (intracellular)
   Genes: HPCU_00500

14. L-Cysteine hydrogen-sulfide-lyase (deaminating; pyruvate-forming), EC 4.1.99.1, 4.4.1.1, 4.4.1.8
   H2O + L-cysteine zwitterion <=> H(+) + NH4(+) + pyruvate + hydrogen sulfide  (intracellular)
   Genes: HPCU_00500

15. O3-acetyl-L-serine:hydrogen-sulfide 2-amino-2-carboxyethyltransferase, EC 2.5.1.47, 2.5.1.49, 2.5.1.65, 4.2.99.8
   acetate + L-cysteine zwitterion <=> O-acetyl-L-serine zwitterion + hydrogen sulfide  (intracellular)
   Genes: HPCU_00505

16. acetyl-CoA:L-serine O-acetyltransferase, EC 2.3.1.30
   CoA + O-acetyl-L-serine zwitterion <=> acetyl-CoA(4-) + L-serine  (intracellular)
   Genes: HPCU_06170

17. L-Serine hydro-lyase, EC 4.3.1.17
   2-aminoacrylic acid + H2O <=> L-serine  (intracellular)
   Genes: HPCU_00615

18. L-cysteate:2-oxoglutarate aminotransferase, EC 2.6.1.1
   2-oxoglutarate + L-cysteate(1-) <=> 3-sulfonatopyruvate(2-) + L-glutamate  (intracellular)
   Genes: HPCU_03630

19. 3-sulfino-L-alanine:2-oxoglutarate aminotransferase, EC 2.6.1.-, 2.6.1.1
   2-oxoglutarate + 3-sulfino-L-alanine <=> 3-sulfinyl-pyruvate + L-glutamate  (intracellular)
   Genes: HPCU_03630

20. L-Cysteine:2-oxoglutarate aminotransferase, EC 2.6.1.1, 2.6.1.3
   2-oxoglutarate + L-cysteine zwitterion <=> 3-mercaptopyruvate + L-glutamate  (intracellular)
   Genes: HPCU_03630

21. L-cysteine:2-oxoglutarate aminotransferase, EC 2.6.1.1
   2-oxoglutarate + L-cysteine zwitterion <=> 3-mercaptopyruvate + glutamate(1-)  (intracellular)
   Genes: HPCU_03630

Genes: HPCU_06250, HPCU_06060, HPCU_04350, HPCU_00410, HPCU_04405, HPCU_00500, HPCU_01115, HPCU_00225, HPCU_02095, HPCU_02270, HPCU_05685, HPCU_07850, HPCU_00495, HPCU_00505, HPCU_06170, HPCU_00615, HPCU_03630

Subsystem: Cysteine and methionine metabolism